Cardiolipin Biosynthesis CL(i-12:0/22:0/23:0/a-25:0) (SMP0339751)

Organism: Mus musculus
Category: Metabolite Pathway / Metabolic

Description
Cardiolipin (CL) is an important component of the inner mitochondrial membrane where it constitutes about 20% of the total lipid composition. It is essential for the optimal function of numerous enzymes that are involved in mitochondrial energy metabolism (Wikipedia). Cardiolipin biosynthesis occurs mainly in the mitochondria, but there also exists an alternative synthesis route for CDP-diacylglycerol that takes place in the endoplasmic reticulum. This second route may supplement this pathway. All membrane-localized enzymes are coloured dark green in the image. First, dihydroxyacetone phosphate (or glycerone phosphate) from glycolysis is used by the cytosolic enzyme glycerol-3-phosphate dehydrogenase [NAD(+)] to synthesize sn-glycerol 3-phosphate. Second, the mitochondrial outer membrane enzyme glycerol-3-phosphate acyltransferase esterifies an acyl-group to the sn-1 position of sn-glycerol 3-phosphate to form 1-acyl-sn-glycerol 3-phosphate (lysophosphatidic acid or LPA). Third, the enzyme 1-acyl-sn-glycerol-3-phosphate acyltransferase converts LPA into phosphatidic acid (PA or 1,2-diacyl-sn-glycerol 3-phosphate) by esterifying an acyl-group to the sn-2 position of the glycerol backbone. PA is then transferred to the inner mitochondrial membrane to continue cardiolipin synthesis. Fourth, magnesium-dependent phosphatidate cytidylyltransferase catalyzes the conversion of PA into CDP-diacylglycerol. Fifth, CDP-diacylglycerol--glycerol-3-phosphate 3-phosphatidyltransferase synthesizes phosphatidylglycerophosphate (PGP). Sixth, phosphatidylglycerophosphatase and protein-tyrosine phosphatase dephosphorylates PGP to form phosphatidylglycerol (PG). Last, cardiolipin synthase catalyzes the synthesis of cardiolipin by transferring a phosphatidyl group from a second CDP-diacylglycerol to PG. It requires a divalent metal cation cofactor.

References
PMID 3027100, PMID 3755721, PMID 3015943, PMID 1721057, PMID 16682971, PMID 16141072